A KEGG organism pathway
Organism: Tunicatimonas pelagia (Prokaryotes > Bacteria > Bacteroidota > Tunicatimonas) (part 5 of 7)
Projected from a reference pathway through KEGG orthologs, so not all of it need apply to this organism.

[Further reactions]
all-trans-zeta-Carotene <=> all-trans-Neurosporene. all-trans-zeta-Carotene + Reduced acceptor + Oxygen <=> all-trans-Neurosporene + 2 H2O + Acceptor (R04798, EC 1.3.99.26, 1.3.99.28, 1.3.99.31). Catalysed by phytoene desaturase: crtI.
all-trans-Neurosporene <=> Lycopene. all-trans-Neurosporene + Reduced acceptor + Oxygen <=> Lycopene + Acceptor + 2 H2O (R04800, EC 1.3.99.26, 1.3.99.31). Catalysed by phytoene desaturase: crtI.
(S)-3-Hydroxy-3-methylglutaryl-CoA <=> (R)-Mevalonate. (R)-Mevalonate + CoA + 2 NADP+ <=> (S)-3-Hydroxy-3-methylglutaryl-CoA + 2 NADPH + 2 H+ (R02082, EC 1.1.1.34). Catalysed by hydroxymethylglutaryl-CoA reductase (NADPH): P0M28_07155.
5-Oxopentanoate <=> Glutarate. 5-Oxopentanoate + NAD+ + H2O <=> Glutarate + NADH + H+ (R02401, EC 1.2.1.20). Catalysed by succinate-semialdehyde dehydrogenase / glutarate-semialdehyde dehydrogenase: P0M28_09590.
(S)-2-Hydroxyglutarate <=> 2-Oxoglutarate. (S)-2-Hydroxyglutarate + Quinone <=> 2-Oxoglutarate + Hydroquinone (R12217, EC 1.1.5.13). Catalysed by (S)-2-hydroxyglutarate dehydrogenase: lhgO (P0M28_15925).
L-2-Aminoadipate 6-semialdehyde <=> L-2-Aminoadipate (R13037). Catalysed by L-aminoadipate-semialdehyde dehydrogenase: P0M28_12420.
2-Phosphoglycolate <=> Glycolate. 2-Phosphoglycolate + H2O <=> Glycolate + Orthophosphate (R01334, EC 3.1.3.18). Catalysed by phosphoglycolate phosphatase: P0M28_21640.
Glyoxylate + L-Glutamate <=> 2-Oxoglutarate + Glycine. Glycine + 2-Oxoglutarate <=> Glyoxylate + L-Glutamate (R00372, EC 2.6.1.44). Catalysed by alanine-glyoxylate transaminase / serine-glyoxylate transaminase / serine-pyruvate transaminase: P0M28_26195.
Glyoxylate <=> Glycine. L-Alanine + Glyoxylate <=> Pyruvate + Glycine (R00369, EC 2.6.1.44). Catalysed by alanine-glyoxylate transaminase / serine-glyoxylate transaminase / serine-pyruvate transaminase: P0M28_26195.
Uridine <=> alpha-D-Ribose 1-phosphate. Uridine + Orthophosphate <=> Uracil + alpha-D-Ribose 1-phosphate (R01876, EC 2.4.2.3). Catalysed by uridine phosphorylase: P0M28_05155.
Thiamin monophosphate <=> Thiamin diphosphate. ATP + Thiamin monophosphate <=> ADP + Thiamin diphosphate (R00617, EC 2.7.4.16). Catalysed by thiamine-monophosphate kinase: thiL (P0M28_27640).
2-Methoxy-6-all-trans-polyprenyl-1,4-benzoquinol <=> 5-Methoxy-2-methyl-3-(all-trans-polyprenyl)benzene-1,4-diol. S-Adenosyl-L-methionine + 2-Methoxy-6-all-trans-polyprenyl-1,4-benzoquinol <=> S-Adenosyl-L-homocysteine + 5-Methoxy-2-methyl-3-(all-trans-polyprenyl)benzene-1,4-diol (R09737, EC 2.1.1.201). Catalysed by demethylmenaquinone methyltransferase / 2-methoxy-6-polyprenyl-1,4-benzoquinol methylase: ubiE.
Xylitol <=> D-Xylulose. Xylitol + NAD+ <=> D-Xylulose + NADH + H+ (R01896, EC 1.1.1.14). Catalysed by L-iditol 2-dehydrogenase: P0M28_25025.
D-Xylulose <=> D-Xylulose 5-phosphate. ATP + D-Xylulose <=> ADP + D-Xylulose 5-phosphate (R01639, EC 2.7.1.17). Catalysed by xylulokinase: P0M28_17390.
Cob(II)yrinate a,c diamide <=> Adenosyl cobyrinate a,c diamide. 2 ATP + 2 Cob(II)yrinate a,c diamide + [Reduced NADPH---hemoprotein reductase] <=> 2 Triphosphate + 2 Adenosyl cobyrinate a,c diamide + [Oxidized NADPH---hemoprotein reductase] (R12184, EC 2.5.1.17). Catalysed by cob(I)alamin adenosyltransferase: P0M28_27095.
Phenylacetyl-CoA <=> 2-(1,2-Epoxy-1,2-dihydrophenyl)acetyl-CoA. Phenylacetyl-CoA + Oxygen + NADPH + H+ <=> 2-(1,2-Epoxy-1,2-dihydrophenyl)acetyl-CoA + H2O + NADP+ (R09838, EC 1.14.13.149). Catalysed by ring-1,2-phenylacetyl-CoA epoxidase subunit PaaE: P0M28_11010.
2-(1,2-Epoxy-1,2-dihydrophenyl)acetyl-CoA <=> 2-Oxepin-2(3H)-ylideneacetyl-CoA (R09837, EC 5.3.3.18). Catalysed by 2-(1,2-epoxy-1,2-dihydrophenyl)acetyl-CoA isomerase: P0M28_26100.
3-Oxo-5,6-dehydrosuberyl-CoA <=> 5-Carboxy-2-pentenoyl-CoA. 3-Oxo-5,6-dehydrosuberyl-CoA + CoA <=> 5-Carboxy-2-pentenoyl-CoA + Acetyl-CoA (R09839, EC 2.3.1.223). Catalysed by 2-(1,2-epoxy-1,2-dihydrophenyl)acetyl-CoA isomerase: P0M28_26100.
(3S)-3-Hydroxyadipyl-CoA <=> 3-Oxoadipyl-CoA. (3S)-3-Hydroxyadipyl-CoA + NAD+ <=> 3-Oxoadipyl-CoA + NADH + H+ (R06941, EC 1.1.1.157). Catalysed by 3-hydroxybutyryl-CoA dehydrogenase: P0M28_29095.
3-Oxoadipyl-CoA <=> Succinyl-CoA. Succinyl-CoA + Acetyl-CoA <=> CoA + 3-Oxoadipyl-CoA (R00829, EC 2.3.1.16). Catalysed by acetyl-CoA acyltransferase: P0M28_13750.
Coproporphyrin III <=> Fe-coproporphyrin III. Fe-coproporphyrin III + 2 H+ <=> Coproporphyrin III + Fe2+ (R11329, EC 4.99.1.9). Catalysed by protoporphyrin/coproporphyrin ferrochelatase: hemH.
Oxaloacetate <=> L-Aspartate. L-Aspartate + 2-Oxoglutarate <=> Oxaloacetate + L-Glutamate (R00355, EC 2.6.1.1). Catalysed by aspartate aminotransferase: P0M28_09980.
Anthraniloyl-CoA <=> 2-Methylquinolin-4-ol. Anthraniloyl-CoA + 2 Malonyl-CoA <=> 2-Methylquinolin-4-ol + 3 CO2 + 3 CoA (R12049, EC 2.3.1.-). Catalysed by acyl carrier protein: P0M28_01780, P0M28_25195.
Indoleglycerol phosphate <=> Indole. Indoleglycerol phosphate <=> Indole + D-Glyceraldehyde 3-phosphate (R02340, EC 4.2.1.20). Catalysed by tryptophan synthase alpha chain: trpA; tryptophan synthase beta chain: trpB; tryptophan synthase beta chain: P0M28_06080.
Nitrous oxide <=> Nitrogen. Nitrogen + 2 Ferricytochrome c + H2O <=> Nitrous oxide + 2 Ferrocytochrome c + 2 H+ (R02804, EC 1.7.2.4). Catalysed by nitrous-oxide reductase: nosZ (P0M28_30690).
Acetate <=> Acetyl-CoA. ATP + Acetate + CoA <=> AMP + Diphosphate + Acetyl-CoA (R00235, EC 6.2.1.1). Catalysed by acetyl-CoA synthetase: P0M28_06880, acs (P0M28_28765).
5,10-Methylenetetrahydrofolate <=> 5-Methyltetrahydrofolate. 5-Methyltetrahydrofolate + NAD+ <=> 5,10-Methylenetetrahydrofolate + NADH + H+ (R07168, EC 1.5.1.54). Catalysed by methylenetetrahydrofolate reductase (NADH): metF (P0M28_07230).
3-Amino-2-oxopropyl phosphate <=> Pyridoxine phosphate. 3-Amino-2-oxopropyl phosphate + 1-Deoxy-D-xylulose 5-phosphate <=> Pyridoxine phosphate + Orthophosphate + 2 H2O (R05838, EC 2.6.99.2). Catalysed by pyridoxine 5-phosphate synthase: P0M28_06225.
Pyridoxine phosphate <=> Pyridoxal phosphate. Pyridoxine phosphate + Oxygen <=> Hydrogen peroxide + Pyridoxal phosphate (R00278, EC 1.4.3.5). Catalysed by pyridoxamine 5'-phosphate oxidase: pdxH (P0M28_18825), P0M28_25985.
IMP <=> Inosine. IMP + H2O <=> Inosine + Orthophosphate (R01126, EC 3.1.3.5). Catalysed by 5'/3'-nucleotidase: surE.
AMP <=> Adenosine. AMP + H2O <=> Adenosine + Orthophosphate (R00183, EC 3.1.3.5). Catalysed by 5'/3'-nucleotidase: surE.
Inosine <=> Hypoxanthine. Inosine + Orthophosphate <=> Hypoxanthine + alpha-D-Ribose 1-phosphate (R01863, EC 2.4.2.1). Catalysed by purine-nucleoside phosphorylase: P0M28_03730.
Thiamin monophosphate <=> Thiamine. Thiamin monophosphate + H2O <=> Thiamine + Orthophosphate (R02135, EC 3.1.3.1, 3.1.3.100). Catalysed by alkaline phosphatase: P0M28_18385; ribosome biogenesis GTPase / thiamine phosphate phosphatase: rsgA (P0M28_12760), rsgA (P0M28_18950).
UDP-N-acetyl-alpha-D-glucosamine <=> UDP-2-acetamido-2,6-dideoxy-beta-L-arabino-hexos-4-ulose. UDP-N-acetyl-alpha-D-glucosamine <=> UDP-2-acetamido-2,6-dideoxy-beta-L-arabino-hexos-4-ulose + H2O (R09697, EC 4.2.1.115). Catalysed by UDP-N-acetylglucosamine 4,6-dehydratase: P0M28_29855.
Pimeloyl-[acyl-carrier protein] <=> 8-Amino-7-oxononanoate. Pimeloyl-[acyl-carrier protein] + L-Alanine <=> 8-Amino-7-oxononanoate + Acyl-carrier protein + CO2 (R10124, EC 2.3.1.47). Catalysed by 8-amino-7-oxononanoate synthase: P0M28_13050.
Pimeloyl-CoA <=> 8-Amino-7-oxononanoate. Pimeloyl-CoA + L-Alanine <=> 8-Amino-7-oxononanoate + CoA + CO2 (R03210, EC 2.3.1.47). Catalysed by 8-amino-7-oxononanoate synthase: P0M28_13050.
L-Threonine <=> 2-Oxobutanoate. L-Threonine <=> 2-Oxobutanoate + Ammonia (R00996, EC 4.3.1.19). Catalysed by threonine dehydratase: ilvA (P0M28_02415).
(Gal)1 (GlcNAc)2 (S)1 <=> (Gal)1 (GlcNAc)1 (S)1. G13074 + H2O <=> G01391 + N-Acetyl-D-glucosamine (R07809, EC 3.2.1.52). Catalysed by hexosaminidase: P0M28_14480.
(Gal)1 (GlcNAc)2 (S)2 <=> (Gal)1 (GlcNAc)1 (S)1. G13073 + H2O <=> G01391 + N-Acetyl-D-glucosamine 6-sulfate (R07810, EC 3.2.1.52). Catalysed by hexosaminidase: P0M28_14480.
L-Cystathionine <=> L-Cysteine. L-Cystathionine + H2O <=> L-Cysteine + Ammonia + 2-Oxobutanoate (R01001, EC 4.4.1.1). Catalysed by cystathionine gamma-lyase / homocysteine desulfhydrase: P0M28_21480.
7,8-Dihydroneopterin 3'-triphosphate <=> 6-Pyruvoyltetrahydropterin. 7,8-Dihydroneopterin 3'-triphosphate <=> 6-Pyruvoyltetrahydropterin + Triphosphate (R04286, EC 4.2.3.12). Catalysed by 6-pyruvoyltetrahydropterin/6-carboxytetrahydropterin synthase: P0M28_00690.
L-Serine <=> O-Acetyl-L-serine. L-Serine + Acetyl-CoA <=> O-Acetyl-L-serine + CoA (R00586, EC 2.3.1.30). Catalysed by serine O-acetyltransferase: P0M28_09690.
Ammonia <=> L-Glutamine. ATP + L-Glutamate + Ammonia <=> ADP + Orthophosphate + L-Glutamine (R00253, EC 6.3.1.2). Catalysed by glutamine synthetase: P0M28_13345, P0M28_15735.
Very-long-chain acyl-CoA <=> Very-long-chain alpha-carboxyacyl-CoA. ATP + Very-long-chain acyl-CoA + HCO3- <=> ADP + Orthophosphate + Very-long-chain alpha-carboxyacyl-CoA (R13256, EC 6.4.1.-). Catalysed by acetyl-CoA/propionyl-CoA/long-chain acyl-CoA carboxylase, biotin carboxylase, biotin carboxyl carrier protein: P0M28_23505.
N-Acetylornithine <=> L-Ornithine. N-Acetylornithine + H2O <=> Acetate + L-Ornithine (R00669, EC 3.5.1.16). Catalysed by acetylornithine deacetylase: P0M28_27575.
L-Xylulose 5-phosphate <=> L-Ribulose 5-phosphate. L-Ribulose 5-phosphate <=> L-Xylulose 5-phosphate (R03244, EC 5.1.3.22). Catalysed by L-ribulose-5-phosphate 3-epimerase: P0M28_21715.
L-Ribulose 5-phosphate <=> D-Xylulose 5-phosphate (R05850, EC 5.1.3.4). Catalysed by L-ribulose-5-phosphate 4-epimerase: P0M28_07835.
L-Serine <=> Pyruvate. L-Serine <=> Pyruvate + Ammonia (R00220, EC 4.3.1.17, 4.3.1.19). Catalysed by L-serine dehydratase: P0M28_29890; threonine dehydratase: ilvA.
D-Glucose 1-phosphate <=> CDP-glucose. CTP + D-Glucose 1-phosphate <=> Diphosphate + CDP-glucose (R00956, EC 2.7.7.33). Catalysed by glucose-1-phosphate cytidylyltransferase: rfbF (P0M28_19400).
L-Histidine <=> Hercynine. L-Histidine + 3 S-Adenosyl-L-methionine + H+ <=> Hercynine + 3 S-Adenosyl-L-homocysteine (R01169, EC 2.1.1.44). Catalysed by L-histidine Nalpha-methyltransferase: P0M28_16285.
UDP-N-acetyl-2-amino-2-deoxy-D-glucuronate <=> UDP-2-acetamido-2-deoxy-alpha-D-ribo-hex-3-uluronate. UDP-N-acetyl-2-amino-2-deoxy-D-glucuronate + NAD+ <=> UDP-2-acetamido-2-deoxy-alpha-D-ribo-hex-3-uluronate + NADH + H+ (R10140, EC 1.1.1.335). Catalysed by UDP-N-acetyl-2-amino-2-deoxyglucuronate dehydrogenase: P0M28_09285.
1D-myo-Inositol 3-phosphate <=> myo-Inositol. 1D-myo-Inositol 3-phosphate + H2O <=> myo-Inositol + Orthophosphate (R01187, EC 3.1.3.25). Catalysed by myo-inositol-1(or 4)-monophosphatase: P0M28_12170.
(S)-Malate <=> Pyruvate + CO2. (S)-Malate + NADP+ <=> Pyruvate + CO2 + NADPH + H+ (R00216, EC 1.1.1.40). Catalysed by malate dehydrogenase (oxaloacetate-decarboxylating)(NADP+): P0M28_17925.
1-Acyl-sn-glycerol 3-phosphate <=> Phosphatidate. Phosphatidate + CoA <=> 1-Acyl-sn-glycerol 3-phosphate + Acyl-CoA (R02241, EC 2.3.1.51). Catalysed by 1-acyl-sn-glycerol-3-phosphate acyltransferase: P0M28_29245.
2,5-Dioxopentanoate <=> 2-Oxoglutarate. 2,5-Dioxopentanoate + NADP+ + H2O <=> 2-Oxoglutarate + NADPH + H+ (R00264, EC 1.2.1.26). Catalysed by 2,5-dioxopentanoate dehydrogenase: P0M28_30280.
(S)-1-Pyrroline-5-carboxylate <=> L-Proline. L-Proline + NAD+ <=> (S)-1-Pyrroline-5-carboxylate + NADH + H+ (R01248, EC 1.5.1.2). Catalysed by pyrroline-5-carboxylate reductase: proC.
N(alpha)-Acetyl-L-2,4-diaminobutyrate <=> L-2,4-Diaminobutanoate. N(alpha)-Acetyl-L-2,4-diaminobutyrate + H2O <=> L-2,4-Diaminobutanoate + Acetate (R09801, EC 3.5.1.125). Catalysed by N2-acetyl-L-2,4-diaminobutanoate deacetylase: P0M28_27860.
1,6-Anhydro-N-acetyl-beta-muramate <=> N-Acetylmuramic acid 6-phosphate. ATP + 1,6-Anhydro-N-acetyl-beta-muramate + H2O <=> ADP + N-Acetylmuramic acid 6-phosphate (R12755, EC 2.7.1.170). Catalysed by anhydro-N-acetylmuramic acid kinase: P0M28_09470.
3-Phospho-D-glycerate <=> 3-Phosphonooxypyruvate. 3-Phospho-D-glycerate + NAD+ <=> 3-Phosphonooxypyruvate + NADH + H+ (R01513, EC 1.1.1.95). Catalysed by D-3-phosphoglycerate dehydrogenase / 2-oxoglutarate reductase: P0M28_05775, serA (P0M28_18300).
Prephenate <=> 3-(4-Hydroxyphenyl)pyruvate. Prephenate + NAD+ <=> 3-(4-Hydroxyphenyl)pyruvate + CO2 + NADH + H+ (R01728, EC 1.3.1.12). Catalysed by prephenate dehydrogenase: P0M28_02275.
Succinate semialdehyde <=> Succinate. Succinate semialdehyde + NAD+ + H2O <=> Succinate + NADH + H+ (R00713, EC 1.2.1.16). Catalysed by succinate-semialdehyde dehydrogenase / glutarate-semialdehyde dehydrogenase: P0M28_09590.
Succinate semialdehyde <=> Succinate. Succinate semialdehyde + NADP+ + H2O <=> Succinate + NADPH + H+ (R00714, EC 1.2.1.16, 1.2.1.79). Catalysed by succinate-semialdehyde dehydrogenase / glutarate-semialdehyde dehydrogenase: P0M28_09590.
L-Arogenate <=> L-Phenylalanine. L-Arogenate <=> L-Phenylalanine + H2O + CO2 (R00691, EC 4.2.1.51). Catalysed by chorismate mutase / prephenate dehydratase: pheA.
myo-Inositol <=> D-Glucuronate. myo-Inositol + Oxygen <=> D-Glucuronate + H2O (R01184, EC 1.13.99.1). Catalysed by inositol oxygenase: P0M28_20410.
Hexadecanoic acid <=> Palmitoyl-CoA. ATP + Hexadecanoic acid + CoA <=> AMP + Palmitoyl-CoA + Diphosphate (R01280, EC 6.2.1.3). Catalysed by long-chain-fatty-acid---CoA ligase: P0M28_01295.
Ubiquinone + NADH + H+ => Ubiquinol + NAD+. Ubiquinone + NADH + H+ + 4 H+ <=> Ubiquinol + NAD+ + 4 H+ (R11945, EC 7.1.1.2). Catalysed by NADH-quinone oxidoreductase subunit A: P0M28_14380; NADH-quinone oxidoreductase subunit B: nuoB (P0M28_14385); NADH-quinone oxidoreductase subunit C: P0M28_14390; NADH-quinone oxidoreductase subunit D: P0M28_09160; NADH-quinone oxidoreductase subunit H: P0M28_15720; NADH-quinone oxidoreductase subunit I: P0M28_11380; NADH-quinone oxidoreductase subunit J: P0M28_11385; NADH-quinone oxidoreductase subunit K: nuoK (P0M28_07345); NADH-quinone oxidoreductase subunit L: P0M28_15510; NADH-quinone oxidoreductase subunit M: P0M28_22650; NADH-quinone oxidoreductase subunit N: P0M28_22645.
D-Ribose 5-phosphate <=> 5-Phospho-alpha-D-ribose 1-diphosphate. ATP + D-Ribose 5-phosphate <=> AMP + 5-Phospho-alpha-D-ribose 1-diphosphate (R01049, EC 2.7.6.1). Catalysed by ribose-phosphate pyrophosphokinase: P0M28_17725.
2-Oxoadipate <=> Glutaryl-CoA. 2-Oxoadipate + CoA + NAD+ <=> Glutaryl-CoA + CO2 + NADH + H+ (R01933, EC 1.2.1.-). Catalysed by dihydrolipoyl dehydrogenase: lpdA; 2-oxoglutarate dehydrogenase E2 component (dihydrolipoamide succinyltransferase): odhB, P0M28_25860.
Malonyl-[acyl-carrier protein] + Hexadecanoyl-[acp] <=> 3-Oxostearoyl-[acp]. Hexadecanoyl-[acp] + Malonyl-[acyl-carrier protein] <=> 3-Oxostearoyl-[acp] + Acyl-carrier protein + CO2 (R07762, EC 2.3.1.179). Catalysed by 3-oxoacyl-[acyl-carrier-protein] synthase II: fabF.
3-Oxostearoyl-[acp] <=> (3R)-3-Hydroxyoctadecanoyl-[acyl-carrier protein]. 3-Oxostearoyl-[acp] + NADPH + H+ <=> (3R)-3-Hydroxyoctadecanoyl-[acyl-carrier protein] + NADP+ (R07763, EC 1.1.1.100). Catalysed by 3-oxoacyl-[acyl-carrier protein] reductase: fabG, P0M28_05070, P0M28_06410, P0M28_14445, P0M28_25030, P0M28_25205.
(2E)-Octadecenoyl-[acp] <=> Octadecanoyl-[acyl-carrier protein]. (2E)-Octadecenoyl-[acp] + NADH + H+ <=> Octadecanoyl-[acyl-carrier protein] + NAD+ (R07765, EC 1.3.1.9). Catalysed by enoyl-[acyl-carrier protein] reductase I: P0M28_09190.
Links beta-Carotene and Zeaxanthin. beta-Carotene + 4 Reduced ferredoxin + 2 H+ + 2 Oxygen <=> Zeaxanthin + 4 Oxidized ferredoxin + 2 H2O (R09747, EC 1.14.15.24). Catalysed by beta-carotene 3-hydroxylase: P0M28_27985.
Zeaxanthin <=> Adonixanthin. Zeaxanthin + 2 Reduced acceptor + 2 Oxygen <=> Adonixanthin + 2 Acceptor + 3 H2O (R07571, EC 1.14.99.64). Catalysed by beta-carotene/zeaxanthin 4-ketolase: P0M28_27955.
Adonixanthin <=> Astaxanthin. Adonixanthin + 2 Reduced acceptor + 2 Oxygen <=> Astaxanthin + 2 Acceptor + 3 H2O (R07573, EC 1.14.99.64). Catalysed by beta-carotene/zeaxanthin 4-ketolase: P0M28_27955.
Acyl-carrier protein <=> Pantetheine 4'-phosphate. Acyl-carrier protein + H2O <=> Pantetheine 4'-phosphate + Apo-[acyl-carrier protein] (R01623, EC 3.1.4.14). Catalysed by acyl carrier protein phosphodiesterase: P0M28_02025.
Acetoacetyl-CoA <=> (S)-3-Hydroxybutanoyl-CoA. (S)-3-Hydroxybutanoyl-CoA + NADP+ <=> Acetoacetyl-CoA + NADPH + H+ (R01976, EC 1.1.1.157). Catalysed by 3-hydroxybutyryl-CoA dehydrogenase: P0M28_29095.
Propanoyl-CoA <=> Propanoyl phosphate. Propanoyl-CoA + Orthophosphate <=> Propanoyl phosphate + CoA (R00921, EC 2.3.1.8). Catalysed by phosphate acetyltransferase: pta.
Propanoyl-CoA <=> 2-Methylacetoacetyl-CoA. Propanoyl-CoA + Acetyl-CoA <=> CoA + 2-Methylacetoacetyl-CoA (R00927, EC 2.3.1.16). Catalysed by acetyl-CoA acyltransferase: P0M28_13750.
2,5-Dichloro-4-oxohex-2-enedioate <=> 2,5-Dichloro-carboxymethylenebut-2-en-4-olide. 2,5-Dichloro-carboxymethylenebut-2-en-4-olide + H2O <=> 2,5-Dichloro-4-oxohex-2-enedioate (R06835, EC 3.1.1.45). Catalysed by carboxymethylenebutenolidase: P0M28_09325.
L-Glutamate <=> L-Glutamine. L-Glutamine + H2O <=> L-Glutamate + Ammonia (R00256, EC 3.5.1.2, 6.3.5.5). Catalysed by carbamoyl-phosphate synthase large subunit: carB; carbamoyl-phosphate synthase small subunit: carA; phosphoribosylformylglycinamidine synthase subunit PurQ / glutaminase: purQ.
2-Oxoglutaramate <=> 2-Oxoglutarate. 2-Oxoglutaramate + H2O <=> 2-Oxoglutarate + Ammonia (R00269, EC 3.5.1.3). Catalysed by omega-amidase: P0M28_13615.
L-Glutamate <=> D-Glutamate (R00260, EC 5.1.1.3). Catalysed by glutamate racemase: murI (P0M28_15370).
2-Oxoglutarate <=> L-Glutamate. 2 L-Glutamate + NADP+ <=> L-Glutamine + 2-Oxoglutarate + NADPH + H+ (R00114, EC 1.4.1.13). Catalysed by glutamate synthase (NADPH) large chain: gltB; glutamate synthase (NADPH) small chain: P0M28_19015.
L-Glutamate <=> (S)-1-Pyrroline-5-carboxylate. (S)-1-Pyrroline-5-carboxylate + NAD+ + 2 H2O <=> L-Glutamate + NADH + H+ (R00707, EC 1.2.1.88). Catalysed by 1-pyrroline-5-carboxylate dehydrogenase: pruA.
2-Oxoglutarate <=> L-Glutamate. L-Glutamate + NAD+ + H2O <=> 2-Oxoglutarate + Ammonia + NADH + H+ (R00243, EC 1.4.1.3). Catalysed by glutamate dehydrogenase (NAD(P)+): P0M28_19925, P0M28_21070.
(4R)-4-Hydroxy-2-oxoglutarate <=> L-erythro-4-Hydroxyglutamate. L-erythro-4-Hydroxyglutamate + 2-Oxoglutarate <=> (4R)-4-Hydroxy-2-oxoglutarate + L-Glutamate (R05052, EC 2.6.1.1). Catalysed by aspartate aminotransferase: P0M28_09980.
L-erythro-4-Hydroxyglutamate <=> L-1-Pyrroline-3-hydroxy-5-carboxylate. L-1-Pyrroline-3-hydroxy-5-carboxylate + NAD+ + 2 H2O <=> L-erythro-4-Hydroxyglutamate + NADH + H+ (R04444, EC 1.2.1.88). Catalysed by 1-pyrroline-5-carboxylate dehydrogenase: pruA.
L-erythro-4-Hydroxyglutamate <=> L-1-Pyrroline-3-hydroxy-5-carboxylate. L-1-Pyrroline-3-hydroxy-5-carboxylate + NADP+ + 2 H2O <=> L-erythro-4-Hydroxyglutamate + NADPH + H+ (R04445, EC 1.2.1.88). Catalysed by 1-pyrroline-5-carboxylate dehydrogenase: pruA.
L-erythro-4-Hydroxyglutamate <=> L-4-Hydroxyglutamate semialdehyde. L-erythro-4-Hydroxyglutamate + NADH + H+ <=> L-4-Hydroxyglutamate semialdehyde + NAD+ + H2O (R05051, EC 1.2.1.88). Catalysed by 1-pyrroline-5-carboxylate dehydrogenase: pruA.
L-Serine + Glyoxylate <=> Glycine + Hydroxypyruvate. L-Serine + Pyruvate <=> Hydroxypyruvate + L-Alanine (R00585, EC 2.6.1.51). Catalysed by alanine-glyoxylate transaminase / serine-glyoxylate transaminase / serine-pyruvate transaminase: P0M28_26195.
Hydroxypyruvate <=> 2-Hydroxy-3-oxopropanoate (R01394, EC 5.3.1.22). Catalysed by hydroxypyruvate isomerase: P0M28_29795.
Glycine <=> L-2-Amino-3-oxobutanoic acid. Acetyl-CoA + Glycine <=> CoA + L-2-Amino-3-oxobutanoic acid (R00371, EC 2.3.1.29). Catalysed by glycine C-acetyltransferase: kbl (P0M28_11040), P0M28_23355, P0M28_30950.
Glycine <=> L-Threonine. L-Threonine <=> Glycine + Acetaldehyde (R00751, EC 4.1.2.48). Catalysed by threonine aldolase: P0M28_16035.
alpha-Aminopropiononitrile <=> Alanine. alpha-Aminopropiononitrile + 2 H2O <=> Alanine + Ammonia (R03542, EC 3.5.5.1). Catalysed by nitrilase: P0M28_12700.
gamma-Amino-gamma-cyanobutanoate <=> Glutamate. gamma-Amino-gamma-cyanobutanoate + 2 H2O <=> Glutamate + Ammonia (R01887, EC 3.5.5.1). Catalysed by nitrilase: P0M28_12700.
Pyruvate <=> (S)-Lactate. (S)-Lactate + 2 Ferricytochrome c <=> Pyruvate + 2 Ferrocytochrome c + 2 H+ (R00196, EC 1.1.2.3). Catalysed by L-lactate dehydrogenase (cytochrome): P0M28_00330.
Acetate <=> Acetyl adenylate. ATP + Acetate <=> Diphosphate + Acetyl adenylate (R00316, EC 6.2.1.1). Catalysed by acetyl-CoA synthetase: P0M28_06880, acs.
Acetyl adenylate <=> Acetyl-CoA. Acetyl adenylate + CoA <=> AMP + Acetyl-CoA (R00236, EC 6.2.1.1). Catalysed by acetyl-CoA synthetase: P0M28_06880, acs.
Acetaldehyde <=> Acetate. Acetaldehyde + NADP+ + H2O <=> Acetate + NADPH + H+ (R00711, EC 1.2.1.-). Catalysed by aldehyde dehydrogenase: P0M28_15125.
alpha-D-Ribose 1,2-cyclic phosphate 5-phosphate <=> D-Ribose 1,5-bisphosphate. alpha-D-Ribose 1,2-cyclic phosphate 5-phosphate + H2O <=> D-Ribose 1,5-bisphosphate (R10205, EC 3.1.4.55). Catalysed by phosphoribosyl 1,2-cyclic phosphate phosphodiesterase: P0M28_03120.
(S)-Lactate <=> Lactoyl-CoA. Lactoyl-CoA + Propanoate <=> (S)-Lactate + Propanoyl-CoA (R01449, EC 2.8.3.1). Catalysed by propionate CoA-transferase: P0M28_07800.
(S)-Lactate <=> (R)-Lactate (R01450, EC 5.1.2.1). Catalysed by lactate racemase: larA (P0M28_19540).
Acetyl phosphate <=> Acetate. Acetyl phosphate + H2O <=> Acetate + Orthophosphate (R00317, EC 3.6.1.7). Catalysed by acylphosphatase: P0M28_13720.
Pyruvate <=> Acetyl-CoA. Pyruvate + CoA + NAD+ <=> Acetyl-CoA + CO2 + NADH + H+ (R00209, EC 1.2.1.104). Catalysed by pyruvate dehydrogenase E1 component subunit alpha: pdhA (P0M28_24255); pyruvate dehydrogenase E1 component subunit beta: P0M28_03540; dihydrolipoyl dehydrogenase: lpdA; pyruvate dehydrogenase E2 component (dihydrolipoyllysine-residue acetyltransferase): P0M28_01930.
Pyruvate <=> (R)-Lactate. (R)-Lactate + NAD+ <=> Pyruvate + NADH + H+ (R00704, EC 1.1.1.28). Catalysed by D-lactate dehydrogenase: P0M28_02030.
Pyruvate <=> L-Cysteine. L-Cysteine + H2O <=> Hydrogen sulfide + Pyruvate + Ammonia (R00782, EC 4.4.1.1, 4.4.1.13). Catalysed by cysteine-S-conjugate beta-lyase: P0M28_15565; cystathionine gamma-lyase / homocysteine desulfhydrase: P0M28_21480.
L-Cystine <=> Thiocysteine. L-Cystine + H2O <=> Pyruvate + Ammonia + Thiocysteine (R02408, EC 4.4.1.1, 4.4.1.13). Catalysed by cysteine-S-conjugate beta-lyase: P0M28_15565; cystathionine gamma-lyase / homocysteine desulfhydrase: P0M28_21480.
L-Cysteate <=> 3-Sulfopyruvate. L-Cysteate + 2-Oxoglutarate <=> 3-Sulfopyruvate + L-Glutamate (R02433, EC 2.6.1.1). Catalysed by aspartate aminotransferase: P0M28_09980.
D-Alanine <=> D-Alanyl-D-alanine. ATP + 2 D-Alanine <=> ADP + Orthophosphate + D-Alanyl-D-alanine (R01150, EC 6.3.2.4). Catalysed by D-alanine-D-alanine ligase: P0M28_22745, P0M28_23480.
3-Sulfinylpyruvate <=> 3-Sulfino-L-alanine. 3-Sulfino-L-alanine + 2-Oxoglutarate <=> 3-Sulfinylpyruvate + L-Glutamate (R02619, EC 2.6.1.1). Catalysed by aspartate aminotransferase: P0M28_09980.
L-Cysteine + [Enzyme]-cysteine <=> [Enzyme]-S-sulfanylcysteine. [Enzyme]-cysteine + L-Cysteine <=> [Enzyme]-S-sulfanylcysteine + L-Alanine (R07460, EC 2.8.1.7). Catalysed by cysteine desulfurase: P0M28_12575.
Mercaptopyruvate <=> L-Cysteine. L-Cysteine + 2-Oxoglutarate <=> Mercaptopyruvate + Glutamate (R00896, EC 2.6.1.1). Catalysed by aspartate aminotransferase: P0M28_09980.
Phosphoenolpyruvate <=> Pyruvate. Nucleoside triphosphate + Pyruvate <=> NDP + Phosphoenolpyruvate (R02320, EC 2.7.1.40). Catalysed by pyruvate kinase: pyk.
2-Oxoglutarate <=> Succinyl-CoA. 2-Oxoglutarate + CoA + NAD+ <=> Succinyl-CoA + CO2 + NADH + H+ (R08549, EC 1.2.1.105). Catalysed by 2-oxoglutarate dehydrogenase E1 component: P0M28_13790; dihydrolipoyl dehydrogenase: lpdA; 2-oxoglutarate dehydrogenase E2 component (dihydrolipoamide succinyltransferase): odhB, P0M28_25860.
D-Glutamate <=> D-Glutamine. D-Glutamine + H2O <=> D-Glutamate + Ammonia (R01579, EC 3.5.1.2). Catalysed by phosphoribosylformylglycinamidine synthase subunit PurQ / glutaminase: purQ.
2-Methylpropanoyl-CoA <=> 2-Methylprop-2-enoyl-CoA. 2-Methylpropanoyl-CoA + Acceptor <=> 2-Methylprop-2-enoyl-CoA + Reduced acceptor (R02661, EC 1.3.8.7). Catalysed by acyl-CoA dehydrogenase: P0M28_23500.
(9Z,12Z,15Z)-Octadecatrienoic acid <=> Phosphatidylcholine. Phosphatidylcholine + H2O <=> 1-Acyl-sn-glycero-3-phosphocholine + (9Z,12Z,15Z)-Octadecatrienoic acid (R07859, EC 3.1.1.4). Catalysed by phospholipase A1/A2: P0M28_26540.
(9Z,12Z,15Z)-Octadecatrienoic acid <=> Phosphatidylcholine. Phosphatidylcholine + H2O <=> 2-Acyl-sn-glycero-3-phosphocholine + (9Z,12Z,15Z)-Octadecatrienoic acid (R07860, EC 3.1.1.32). Catalysed by phospholipase A1/A2: P0M28_26540.
Phenylpyruvate <=> 2-Hydroxyphenylacetate. Phenylpyruvate + Oxygen <=> 2-Hydroxyphenylacetate + CO2 (R01372, EC 1.13.11.27). Catalysed by 4-hydroxyphenylpyruvate dioxygenase: hppD.
2-Phenylacetamide <=> Phenylacetic acid. 2-Phenylacetamide + H2O <=> Phenylacetic acid + Ammonia (R02540, EC 3.5.1.4). Catalysed by amidase: P0M28_20120, P0M28_21975.
L-Phenylalanine <=> 2-Phenylacetamide. L-Phenylalanine + Oxygen <=> 2-Phenylacetamide + CO2 (R00698, EC 1.11.1.21). Catalysed by catalase-peroxidase: katG (P0M28_16720).
L-Phenylalanine <=> L-Tyrosine. Tetrahydrobiopterin + L-Phenylalanine + Oxygen <=> Dihydrobiopterin + L-Tyrosine + H2O (R01795, EC 1.14.16.1). Catalysed by phenylalanine-4-hydroxylase: P0M28_15815.
Mandelonitrile <=> Prunasin. Prunasin + H2O <=> Mandelonitrile + D-Glucose (R02558, EC 3.2.1.21). Catalysed by beta-glucosidase: bglX (P0M28_01680), bglX (P0M28_04390); beta-glucosidase: P0M28_26705.
Prunasin <=> Amygdalin. Prunasin + D-Glucose <=> Amygdalin + H2O (R02985, EC 3.2.1.21). Catalysed by beta-glucosidase: bglX; beta-glucosidase: P0M28_26705.
Isoquercitrin <=> Rutin. Rutin + H2O <=> Isoquercitrin + beta-L-Rhamnose (R13063, EC 3.2.1.40). Catalysed by alpha-L-rhamnosidase: P0M28_17090.
Quercetin <=> Isoquercitrin. Isoquercitrin + H2O <=> Quercetin + beta-D-Glucose (R13065, EC 3.2.1.21). Catalysed by beta-glucosidase: bglX; beta-glucosidase: P0M28_26705.
4-Coumaryl alcohol <=> p-Hydroxyphenyl lignin (R04007, EC 1.11.1.21). Catalysed by catalase-peroxidase: katG.
Coniferyl alcohol <=> Guaiacyl lignin (R02596, EC 1.11.1.21). Catalysed by catalase-peroxidase: katG.
Sinapyl alcohol <=> Syringyl lignin (R03919, EC 1.11.1.21). Catalysed by catalase-peroxidase: katG.
Itaconate <=> Itaconyl-CoA. ATP + Itaconate + CoA <=> ADP + Orthophosphate + Itaconyl-CoA (R02404, EC 6.2.1.5). Catalysed by succinyl-CoA synthetase alpha subunit: sucD; succinyl-CoA synthetase beta subunit: sucC.
Glycerone phosphate <=> Methylglyoxal. Glycerone phosphate <=> Methylglyoxal + Orthophosphate (R01016, EC 4.2.3.3). Catalysed by methylglyoxal synthase: P0M28_13305.
D-Ribulose 5-phosphate <=> D-Ribulose. ATP + D-Ribulose <=> ADP + D-Ribulose 5-phosphate (R01526, EC 2.7.1.16). Catalysed by L-ribulokinase: P0M28_07840.
GTP <=> Guanosine 3'-diphosphate 5'-triphosphate. ATP + GTP <=> AMP + Guanosine 3'-diphosphate 5'-triphosphate (R00429, EC 2.7.6.5). Catalysed by GTP diphosphokinase / guanosine-3',5'-bis(diphosphate) 3'-diphosphatase: P0M28_00060.
Guanosine 3'-diphosphate 5'-triphosphate <=> Guanosine 3',5'-bis(diphosphate). Guanosine 3'-diphosphate 5'-triphosphate + H2O <=> Guanosine 3',5'-bis(diphosphate) + Orthophosphate (R03409, EC 3.6.1.11, 3.6.1.40). Catalysed by exopolyphosphatase / guanosine-5'-triphosphate,3'-diphosphate pyrophosphatase: P0M28_24945, P0M28_25740.
Guanosine 3',5'-bis(diphosphate) <=> GDP. Guanosine 3',5'-bis(diphosphate) + H2O <=> GDP + Diphosphate (R00336, EC 3.1.7.2). Catalysed by GTP diphosphokinase / guanosine-3',5'-bis(diphosphate) 3'-diphosphatase: P0M28_00060.
GDP <=> GTP. GTP + Pyruvate <=> GDP + Phosphoenolpyruvate (R00430, EC 2.7.1.40). Catalysed by pyruvate kinase: pyk.
GTP <=> 3',5'-Cyclic GMP. GTP <=> 3',5'-Cyclic GMP + Diphosphate (R00434, EC 4.6.1.1). Catalysed by adenylate cyclase: P0M28_07665, P0M28_07750, P0M28_11785.
Guanine <=> GMP. GMP + Diphosphate <=> Guanine + 5-Phospho-alpha-D-ribose 1-diphosphate (R01229, EC 2.4.2.8). Catalysed by hypoxanthine phosphoribosyltransferase: hpt (P0M28_26140).
Xanthine <=> Xanthosine 5'-phosphate. Xanthosine 5'-phosphate + Diphosphate <=> Xanthine + 5-Phospho-alpha-D-ribose 1-diphosphate (R02142, EC 2.4.2.8). Catalysed by hypoxanthine phosphoribosyltransferase: hpt.

This pathway is Metabolic pathways - Tunicatimonas pelagia.
KEGG pathway tpel01100
